One subsystem of iCS1224 (zoey-rw/soil_microbe_GEMs), a genome-scale metabolic model of an organism or community that the file does not name: 3 reactions and 9 genes.
The model file names no subsystems; reactions are grouped by the subsystem or pathway that their identifiers have in BiGG, VMH, KEGG or MetaCyc, so a group may be only a fragment of its pathway.

1. Butanoyl-CoA dehydrogenase, EC 1.3.3.6
   FAD + Butyryl-CoA <=> Crotonyl-CoA + FADH2  (cytosol_0)
   Genes: RL_RS03100 or RL_RS05025

2. trans-But-2-enoyl-CoA hydratase, EC 4.2.1.17
   H2O + Crotonyl-CoA <=> (S)-3-Hydroxybutyryl-CoA  (cytosol_0)
   Genes: RL_RS08695 or RL_RS33805 or RL_RS05030 or RL_RS09645 or RL_RS29885 or RL_RS33285

3. Acetyl-CoA:acetyl-CoA C-acetyltransferase, EC 2.3.1.9
   2 Acetyl-CoA <=> CoA + Acetoacetyl-CoA  (cytosol_0)
   Genes: RL_RS23800

Subsystem: Fatty Acid Degradation